Path2Models BMID000000141128: Linoleic acid metabolism
Organism: Pantoea sp. (strain At-9b)
2 reactions and 2 genes.
The model assigns no subsystems; reactions are grouped by the KEGG pathway of their KEGG reaction, so a group may be only a fragment of its pathway. Arrows are two-way because the pipeline did not curate directions.

reaction | equation | compartment | EC | gene rule | PMID
Linoleoyl-CoA,hydrogen-donor:oxygen oxidoreductase | 2 H2O + gamma-linolenate + an oxidized electron acceptor <=> AH2 + linoleate + dioxygen | intracellular | 1.14.19.-, 1.14.19.3 | MetaCyc_GI0L_2598_MONOMER | -
Phosphatidylcholine 2-acylhydrolase | linoleate + 1-acylglycerophosphocholine <=> a 1,2-diacyl-sn-glycero-3-phosphocholine + H2O | intracellular | 3.1.1.4 | Pat9b_0168 | -

Genes: Pat9b_0168, MetaCyc_GI0L_2598_MONOMER